Alanine, aspartate and glutamate metabolism in Phaeobacter gallaeciensis DSM 26640
Subsystem of KBase model GCF_000511385.1, a genome-scale metabolic model of Phaeobacter gallaeciensis DSM 26640. It holds 16 reactions and 24 genes.
The model file names no subsystems; reactions are grouped by the subsystem or pathway that their identifiers have in BiGG, VMH, KEGG or MetaCyc, so a group may be only a fragment of its pathway.

- H2O + O2 + L-Aspartate => NH3 + H2O2 + Oxaloacetate in the cytosol. L-Aspartic acid:oxygen oxidoreductase (deaminating) (EC 1.4.3.16, 1.4.3.2), encoded by GAL_RS03150.
- 2-Oxoglutarate + L-Aspartate <=> L-Glutamate + Oxaloacetate in the cytosol. L-Aspartate:2-oxoglutarate aminotransferase (EC 2.6.1.1), encoded by GAL_RS05540 and GAL_RS06220 and GAL_RS19350 and GAL_RS08090 and GAL_RS13820 and GAL_RS02375 and GAL_RS01555 and GAL_RS09525.
- L-Glutamine + D-fructose-6-phosphate <=> L-Glutamate + D-Glucosamine phosphate in the cytosol. L-glutamine:D-fructose-6-phosphate isomerase (deaminating) (EC 2.6.1.16), encoded by glmS [GAL_RS12060].
- 2 H2O + NAD + 1-Pyrroline-5-carboxylate <=> NADH + L-Glutamate + H+ in the cytosol. (S)-1-pyrroline-5-carboxylate:NAD+ oxidoreductase (EC 1.5.1.12), encoded by putA [GAL_RS11230].
- H2O + NAD + L-Glutamate <=> NADH + NH3 + 2-Oxoglutarate + H+ in the cytosol. L-Glutamate:NAD+ oxidoreductase (deaminating) (EC 1.4.1.2, 1.4.1.3, 1.4.1.4), encoded by GAL_RS12790.
- 2-Oxoglutarate + GABA <=> L-Glutamate + 4-Oxobutanoate in the cytosol. 4-Aminobutanoate:2-oxoglutarate aminotransferase (EC 2.6.1.19), encoded by GAL_RS13245.
- ATP + NH3 + L-Glutamate => ADP + Phosphate + L-Glutamine + H+ in the cytosol. L-Glutamate:ammonia ligase (ADP-forming) (EC 6.3.1.2), encoded by glnA [GAL_RS07410].
- H2O + L-Glutamine => NH3 + L-Glutamate in the cytosol. L-Glutamine amidohydrolase (EC 3.5.1.2, 3.5.1.38, 6.3.5.4), encoded by GAL_RS12395 or GAL_RS03820.
- H2O + NADP + L-Glutamate <=> NADPH + NH3 + 2-Oxoglutarate + H+ in the cytosol. L-Glutamate:NADP+ oxidoreductase (deaminating) (EC 1.4.1.3, 1.4.1.4), encoded by GAL_RS12790.
- NADP + 2 L-Glutamate <=> NADPH + 2-Oxoglutarate + L-Glutamine + H+ in the cytosol. L-Glutamate:NADP+ oxidoreductase (transaminating) (EC 1.4.1.13), encoded by gltB [GAL_RS17995] and GAL_RS17990.
- H2O + ATP + L-Aspartate + L-Glutamine => PPi + AMP + L-Glutamate + 2 H+ + L-Asparagine in the cytosol. L-aspartate:L-glutamine amido-ligase (AMP-forming) (EC 6.3.5.4), no gene assigned.
- H2O + NADP + 4-Oxobutanoate => NADPH + Succinate + 2 H+ in the cytosol. Succinate-semialdehyde:NADP+ oxidoreductase (EC 1.2.1.16, 1.2.1.79), encoded by GAL_RS02260 and GAL_RS18490 and GAL_RS21135.
- H2O + NAD + 4-Oxobutanoate => NADH + Succinate + 2 H+ in the cytosol. Succinate-semialdehyde:NAD+ oxidoreductase (EC 1.2.1.16, 1.2.1.24), encoded by GAL_RS18490.
- H2O + NAD + L-Alanine <=> NADH + NH3 + Pyruvate + H+ in the cytosol. L-Alanine:NAD+ oxidoreductase (deaminating) (EC 1.4.1.1), encoded by ald [GAL_RS01845].
- ATP + L-Aspartate + Citrulline <=> PPi + AMP + 2 H+ + L-Argininosuccinate in the cytosol. L-Citrulline:L-aspartate ligase (AMP-forming) (EC 6.3.4.5), encoded by GAL_RS17410.
- L-Argininosuccinate <=> L-Arginine + Fumarate in the cytosol. 2-(Nomega-L-arginino)succinate arginine-lyase (fumarate-forming) (EC 4.3.2.1), encoded by argH [GAL_RS15440].